# Cardiolipin Biosynthesis CL(20:3(11Z,14Z,17Z)/18:2(9Z,12Z)/20:5(5Z,8Z,11Z,14Z,17Z)/16:0) (SMP0242796)

Organism: Homo sapiens
Category: Metabolite Pathway / Metabolic

## Description
Cardiolipin (CL) is an important component of the inner mitochondrial membrane where it constitutes about 20% of the total lipid composition. It is essential for the optimal function of numerous enzymes that are involved in mitochondrial energy metabolism (Wikipedia). Cardiolipin biosynthesis occurs mainly in the mitochondria, but there also exists an alternative synthesis route for CDP-diacylglycerol that takes place in the endoplasmic reticulum. This second route may supplement this pathway. All membrane-localized enzymes are coloured dark green in the image. First, dihydroxyacetone phosphate (or glycerone phosphate) from glycolysis is used by the cytosolic enzyme glycerol-3-phosphate dehydrogenase [NAD(+)] to synthesize sn-glycerol 3-phosphate. Second, the mitochondrial outer membrane enzyme glycerol-3-phosphate acyltransferase esterifies an acyl-group to the sn-1 position of sn-glycerol 3-phosphate to form 1-acyl-sn-glycerol 3-phosphate (lysophosphatidic acid or LPA). Third, the enzyme 1-acyl-sn-glycerol-3-phosphate acyltransferase converts LPA into phosphatidic acid (PA or 1,2-diacyl-sn-glycerol 3-phosphate) by esterifying an acyl-group to the sn-2 position of the glycerol backbone. PA is then transferred to the inner mitochondrial membrane to continue cardiolipin synthesis. Fourth, magnesium-dependent phosphatidate cytidylyltransferase catalyzes the conversion of PA into CDP-diacylglycerol. Fifth, CDP-diacylglycerol--glycerol-3-phosphate 3-phosphatidyltransferase synthesizes phosphatidylglycerophosphate (PGP). Sixth, phosphatidylglycerophosphatase and protein-tyrosine phosphatase dephosphorylates PGP to form phosphatidylglycerol (PG). Last, cardiolipin synthase catalyzes the synthesis of cardiolipin by transferring a phosphatidyl group from a second CDP-diacylglycerol to PG. It requires a divalent metal cation cofactor.

## Proteins
Glycerol-3-phosphate dehydrogenase [NAD(+)], cytoplasmic (GPD1, P21695); 1-Acyl-sn-glycerol-3-phosphate acyltransferase epsilon (AGPAT5, Q9NUQ2); Phosphatidate cytidylyltransferase 2 (CDS2, O95674); CDP-diacylglycerol--glycerol-3-phosphate 3-phosphatidyltransferase, mitochondrial (PGS1, Q32NB8); Phosphatidylglycerophosphatase and protein-tyrosine phosphatase 1 (PTPMT1, Q8WUK0); Cardiolipin synthase (CRLS1, Q9UJA2); Glycerol-3-phosphate acyltransferase

## Genes in the diagram
GPAM

## Metabolites
Coenzyme A; Cytidine monophosphate; Cytidine triphosphate; Dihydroxyacetone phosphate; Eicosatrienoyl-CoA; Glycerol 3-phosphate; Hydrogen Ion; Linoleoyl-CoA; NAD; NADH; PG(16:0/16:0); Phosphate; Pyrophosphate; Water

## Reactions among these elements
1. Dihydroxyacetone phosphate + NADH => Glycerol 3-phosphate + NAD; catalyst: Glycerol-3-phosphate dehydrogenase [NAD(+)], cytoplasmic (GPD1)

## References
PMID 16678169, PMID 21173190, PMID 22409430, PMID 18238778, PMID 16460752, PMID 24549054, PMID 7772607, PMID 14702039, PMID 17974005